Path2Models BMID000000141249: Pentose phosphate pathway
Organism: Riemerella anatipestifer (strain ATCC 11845 / DSM 15868 / JCM 9532 / NCTC 11014)
15 reactions and 12 genes.
The model assigns no subsystems; reactions are grouped by the KEGG pathway of their KEGG reaction, so a group may be only a fragment of its pathway. Arrows are two-way because the pipeline did not curate directions.

reaction | equation | compartment | EC | gene rule | PMID
MNXR2184_i: D-fructose-1,6-bisphosphate D-glyceraldehyde-3-phosphate-lyase (glycerone-phosphate-forming) | D-fructofuranose 1,6-bisphosphate(4-) <=> D-glyceraldehyde 3-phosphate + glycerone phosphate | intracellular | 4.1.2.13 | fbaA [Riean_0927] | -
MNXR1794_i: 2-deoxy-D-ribose-5-phosphate acetaldehyde-lyase (D-glyceraldehyde-3-phosphate-forming) | D-glyceraldehyde 3-phosphate + acetaldehyde <=> 2-deoxy-D-ribofuranose 5-phosphate(2-) | intracellular | 4.1.2.4 | deoC [Riean_1739] | -
MNXR34453_i: R02750 | H(+) + 2-deoxy-D-ribofuranose 5-phosphate(2-) + ADP <=> ATP + Deoxyribose | intracellular | 2.7.1.15 | RIEAN_RS03460 [Riean_0689] | -
MNXR56324_i: Sedoheptulose-7-phosphate:D-glyceraldehyde-3-phosphate glycolaldehyde transferase | sedoheptulose 7-phosphate(2-) + D-glyceraldehyde 3-phosphate <=> D-xylulose 5-phosphate(2-) + D-ribose 5-phosphate | intracellular | 2.2.1.1 | RIEAN_RS01775 [Riean_0363] or RIEAN_RS01810 [Riean_0370] | -
MNXR55861_i: ATP:D-ribose-5-phosphate diphosphotransferase | H(+) + AMP + 5-phosphoribosyl diphosphate <=> ATP + D-ribose 5-phosphate | intracellular | 2.7.6.1 | RIEAN_RS06360 [Riean_1258] | -
MNXR57089_i: ATP:D-ribose 5-phosphotransferase | H(+) + ADP + D-ribose 5-phosphate <=> ATP + beta-D-ribose | intracellular | 2.7.1.15 | RIEAN_RS03460 [Riean_0689] | -
MNXR55894_i: D-ribose-5-phosphate aldose-ketose-isomerase | D-ribulose 5-phosphate(2-) <=> D-ribose 5-phosphate | intracellular | 5.3.1.20, 5.3.1.6 | rpiB [Riean_1170] | -
MNXR4653_i: D-Ribulose-5-phosphate 3-epimerase | D-xylulose 5-phosphate(2-) <=> D-ribulose 5-phosphate(2-) | intracellular | 5.1.3.1 | rpe [Riean_0675] | -
MNXR35646_i: D-Fructose 6-phosphate:D-glyceraldehyde-3-phosphate glycolaldehyde transferase | D-xylulose 5-phosphate(2-) + D-erythrose 4-phosphate(2-) <=> D-glyceraldehyde 3-phosphate + beta-D-fructofuranose 6-phosphate(2-) | intracellular | 2.2.1.1 | RIEAN_RS01775 [Riean_0363] or RIEAN_RS01810 [Riean_0370] | -
MNXR35645_i: sedoheptulose-7-phosphate:D-glyceraldehyde-3-phosphate glyceronetransferase | D-erythrose 4-phosphate(2-) + beta-D-fructofuranose 6-phosphate(2-) <=> sedoheptulose 7-phosphate(2-) + D-glyceraldehyde 3-phosphate | intracellular | 2.2.1.2 | fsa [Riean_0060] | -
MNXR39694_i: ATP:D-fructose-6-phosphate 1-phosphotransferase | H(+) + D-fructofuranose 1,6-bisphosphate(4-) + ADP <=> ATP + beta-D-fructofuranose 6-phosphate(2-) | intracellular | 2.7.1.11 | pfkA [Riean_0595] or fbp [Riean_0618] | -
MNXR39683_i: D-Fructose-1,6-bisphosphate 1-phosphohydrolase | H2O + D-fructofuranose 1,6-bisphosphate(4-) <=> beta-D-fructofuranose 6-phosphate(2-) + phosphate | intracellular | 3.1.3.11 | fbp [Riean_0618] or pfkA [Riean_0595] | -
MNXR35757_i: alpha-D-Glucose 6-phosphate ketol-isomerase | beta-D-fructofuranose 6-phosphate(2-) <=> alpha-D-glucose 6-phosphate(2-) | intracellular | 5.3.1.9 | pgi [Riean_0764] | -
MNXR6501_i: alpha-D-Glucose 6-phosphate ketol-isomerase | alpha-D-glucose 6-phosphate(2-) <=> beta-D-glucose 6-phosphate(2-) | intracellular | 5.1.3.15, 5.3.1.9 | pgi [Riean_0764] | -
MNXR39702_i: ADP:D-fructose-6-phosphate 1-phosphotransferase | H(+) + AMP + D-fructofuranose 1,6-bisphosphate(4-) <=> ADP + beta-D-fructofuranose 6-phosphate(2-) | intracellular | 2.7.1.146 | pfkA [Riean_0595] or fbp [Riean_0618] | -

Genes: fbaA, pfkA, fbp, pgi, RIEAN_RS03460, deoC, RIEAN_RS06360, RIEAN_RS01775, RIEAN_RS01810, rpiB, rpe, fsa